KBase model GCF_000980835.1: Porphyrin and chlorophyll metabolism
Organism: Corynebacterium kutscheri
35 reactions and 22 genes.
The model file names no subsystems; reactions are grouped by the subsystem or pathway that their identifiers have in BiGG, VMH, KEGG or MetaCyc, so a group may be only a fragment of its pathway.

1. Uroporphyrinogen I carboxy-lyase, EC 4.1.1.37
   4 H+ + UroporphyrinogenI <-> 4 CO2 + CoproporphyrinogenI  (cytosol)
   Genes: UL82_RS01250

2. S-Adenosyl-L-methionine:precorrin-4 C20-methyltransferase, EC 2.1.1.130
   S-Adenosyl-L-methionine + Precorrin 2 <-> S-Adenosyl-homocysteine + H+ + Precorrin 3A  (cytosol)
   Genes: UL82_RS04980

3. Precorrin 5 <=> Precorrin 6X, EC 2.1.1.152
   H2O + S-Adenosyl-L-methionine + Precorrin 5 <-> S-Adenosyl-homocysteine + Acetate + 2 H+ + Precorrin 6A  (cytosol)
   Genes: UL82_RS08355

4. cobalt-precorrin-4 methyltransferase, EC 2.1.1.133
   S-Adenosyl-L-methionine + Cobalt-precorrin 4 <-> S-Adenosyl-homocysteine + H+ + Cobalt-precorrin 5  (cytosol)
   Genes: UL82_RS04995

5. S-adenosyl-L-methionine:precorrin-4 C11 methyltransferase, EC 2.1.1.133
   S-Adenosyl-L-methionine + Precorrin 4 <-> S-Adenosyl-homocysteine + H+ + Precorrin 5  (cytosol)
   Genes: UL82_RS04995

6. S-Adenosyl-L-methionine:precorrin-3B C17-methyltransferase, EC 2.1.1.131
   S-Adenosyl-L-methionine + Precorrin 3B <-> S-Adenosyl-homocysteine + 2 H+ + Precorrin 4  (cytosol)
   Genes: UL82_RS04980

7. precorrin-3B C17-methyltransferase, EC 2.1.1.131
   S-Adenosyl-L-methionine + Cobalt-precorrin 3 <-> S-Adenosyl-homocysteine + Cobalt-precorrin 4  (cytosol)
   Genes: UL82_RS04980

8. ATP:cob(I)yrinic acid-a,c-diamide Cobeta-adenosyltransferase, EC 2.5.1.17
   ATP + H+ + Cob(I)yrinate diamide <-> Triphosphate + Adenosyl cobyrinate diamide  (cytosol)
   Genes: UL82_RS06290

9. ATP:cobinamide Cobeta-adenosyltransferase, EC 2.5.1.17
   ATP + H+ + Cobinamide <-> Triphosphate + Adenosyl cobinamide  (cytosol)
   Genes: UL82_RS06290

10. Adenosyl cobinamide kinase, EC 2.7.1.156
   ATP + Adenosyl cobinamide <-> ADP + H+ + Adenosyl cobinamide phosphate  (cytosol)
   Genes: UL82_RS07020

11. adenosylcobyric acid:(R)-1-aminopropan-2-yl phosphate ligase, EC 6.3.1.10
   ATP + (R)-1-Aminopropan-2-yl phosphate + Adenosylcobyric acid <-> ADP + Phosphate + H+ + Adenosyl cobinamide phosphate  (cytosol)
   Genes: UL82_RS03745

12. Adenosyl cobinamide phosphate guanyltransferase, EC 2.7.7.62
   GTP + Adenosyl cobinamide phosphate <-> PPi + H+ + Adenosylcobinamide-GDP  (cytosol)
   Genes: UL82_RS07020

13. Adenosylcobalamin 5'-phosphate synthase, EC 2.7.8.26
   alpha-Ribazole + Adenosylcobinamide-GDP -> H+ + GMP + Calomide  (cytosol)

14. rxn04413, EC 2.7.1.156
   GTP + Adenosyl cobinamide <-> GDP + H+ + Adenosyl cobinamide phosphate  (cytosol)
   Genes: UL82_RS07020

15. adenosylcobyric acid:(R)-1-aminopropan-2-ol ligase (ADP-forming), EC 6.3.1.10
   ATP + 1-Aminopropan-2-ol + Adenosylcobyric acid <-> ADP + Phosphate + H+ + Adenosyl cobinamide  (cytosol)
   Genes: UL82_RS03745

16. adenosylcobyric acid synthase (glutamine-hydrolysing), EC 6.3.5.10
   4 H2O + 4 ATP + 4 L-Glutamine + Adenosyl cobyrinate diamide <-> 4 ADP + 4 Phosphate + 4 L-Glutamate + 4 H+ + Adenosylcobyric acid  (cytosol)
   Genes: UL82_RS06325

17. L-Glutamate:tRNA(Glu) ligase (AMP-forming), EC 6.1.1.17, 6.1.1.24
   ATP + L-Glutamate + tRNA-Glu -> PPi + AMP + H+ + L-Glutamyl-tRNA-Glu  (cytosol)
   Genes: UL82_RS04135

18. L-glutamate-semialdehyde: NADP+ oxidoreductase(L-glutamyl-tRNA(Glu)-forming), EC 1.2.1.70
   NADPH + H+ + L-Glutamyl-tRNA-Glu <-> NADP + L-Glutamate1-semialdehyde + tRNA-Glu  (cytosol)
   Genes: UL82_RS01220

19. (S)-4-Amino-5-oxopentanoate 4,5-aminomutase, EC 5.4.3.8
   5-Aminolevulinate <-> L-Glutamate1-semialdehyde  (cytosol)
   Genes: UL82_RS01260

20. 5-aminolevulinate hydro-lyase (adding 5-aminolevulinate and cyclizing; porphobilinogen-forming), EC 4.2.1.24
   2 5-Aminolevulinate -> 2 H2O + H+ + Porphobilinogen  (cytosol)
   Genes: UL82_RS01235

21. porphobilinogen:(4-[2-carboxyethyl]-3-[carboxymethyl]pyrrol-2-yl)methyltransferase (hydrolysing), EC 2.5.1.61, 4.3.1.8
   H2O + 4 Porphobilinogen -> 4 NH3 + Hydroxymethylbilane  (cytosol)
   Genes: UL82_RS01225

22. Hydroxymethylbilane hydro-lyase(cyclizing), EC 4.2.1.75
   Hydroxymethylbilane <-> H2O + UroporphyrinogenIII  (cytosol)
   Genes: UL82_RS01230

23. Uroporphyrinogen-III carboxy-lyase, EC 4.1.1.37
   4 H+ + UroporphyrinogenIII <-> 4 CO2 + CoproporphyrinogenIII  (cytosol)
   Genes: UL82_RS01250

24. Coproporphyrinogen:oxygen oxidoreductase(decarboxylating), EC 1.3.3.3
   O2 + 2 H+ + CoproporphyrinogenIII <-> 2 H2O + 2 CO2 + ProtoporphyrinogenIX  (cytosol)
   Genes: UL82_RS03620

25. Protoporphyrinogen-IX:oxygen oxidoreductase, EC 1.3.3.4
   3 O2 + 2 ProtoporphyrinogenIX <-> 6 H2O + 2 Protoporphyrin  (cytosol)
   Genes: UL82_RS01255

26. protoheme ferro-lyase (protoporphyrin-forming), EC 4.99.1.1
   Protoporphyrin + Fe2+ <-> Heme + 2 H+  (cytosol)
   Genes: UL82_RS05215

27. protoheme IX farnesyltransferase, EC 2.5.1.-
   H2O + Heme + Farnesyldiphosphate <-> PPi + H+ + hemeO  (cytosol)
   Genes: UL82_RS05360

28. L-threonine-O-3-phosphate carboxy-lyase, EC 4.1.1.81
   H+ + L-Threonine phosphate -> CO2 + (R)-1-Aminopropan-2-yl phosphate  (cytosol)
   Genes: UL82_RS03765

29. precorrin-8X methylmutase, EC 5.4.1.2, 5.4.99.60
   2 H+ + Cobalt-precorrin 8 <-> Cobyrinate  (cytosol)
   Genes: UL82_RS04975

30. Fe(II):oxygen oxidoreductase, EC 1.16.3.1
   O2 + 4 H+ + 4 Fe2+ <-> 2 H2O + 4 fe3  (cytosol)
   Genes: UL82_RS02800

31. Nicotinate-nucleotide:dimethylbenzimidazole phospho-D-ribosyltransferase, EC 2.4.2.21
   Nicotinate ribonucleotide + Dimethylbenzimidazole <-> H+ + Niacin + alpha-Ribazole 5'-phosphate  (cytosol)
   Genes: UL82_RS07025

32. alpha-ribazole 5-phosphate phosphatase, EC 3.1.3.73
   H2O + alpha-Ribazole 5'-phosphate -> Phosphate + alpha-Ribazole  (cytosol)

33. Precorrin 8X 11,12-methylmutase, EC 5.4.1.2, 5.4.99.61
   3 H+ + Precorrin 8 <-> Hydrogenobyrinate  (cytosol)
   Genes: UL82_RS04975

34. S-Adenosyl-L-methionine:uroporphyrin-III C-methyltransferase, EC 1.3.1.76
   NAD + Precorrin 2 -> NADH + 2 H+ + Sirohydrochlorin  (cytosol)

35. S-Adenosyl-L-methionine:uroporphyrin-III C-methyltransferase, EC 4.99.1.4
   Sirohydrochlorin + Fe2+ -> 2 H+ + Siroheme  (cytosol)

Genes: UL82_RS08355, UL82_RS01250, UL82_RS04995, UL82_RS03745, UL82_RS04980, UL82_RS01225, UL82_RS01230, UL82_RS06290, UL82_RS04135, UL82_RS01235, UL82_RS03765, UL82_RS07020, UL82_RS01260, UL82_RS06325, UL82_RS04975, UL82_RS05360, UL82_RS03620, UL82_RS01255, UL82_RS02800, UL82_RS07025, UL82_RS01220, UL82_RS05215